Lactobacillus crispatus strain VMC5 (Tjmoutinho/Lactobacillus): Riboflavin metabolism
Organism: Lactobacillus crispatus
8 reactions and 8 genes.
The model file names no subsystems; reactions are grouped by the subsystem or pathway that their identifiers have in BiGG, VMH, KEGG or MetaCyc, so a group may be only a fragment of its pathway.

1. D-ribulose 5-phosphate formate-lyase (L-3,4-dihydroxybutan-2-one 4-phosphate-forming), EC 4.1.99.12
   D-Ribulose5-phosphate → Formate + H+ + 3-4-dihydroxy-2-butanone4-phosphate  (cytosol)
   Genes: (47770_._31_._peg_._1211 or 47770_._31_._peg_._1829) and (47770_._31_._peg_._1211 or 47770_._31_._peg_._1829)

2. 5-amino-6-(D-ribitylamino)uracil butanedionetransferase, EC 2.5.1.78
   4--1-D-Ribitylamino-5-aminouracil + 3-4-dihydroxy-2-butanone4-phosphate ⇌ 2 H2O + Phosphate + H+ + 6-7-Dimethyl-8--1-D-ribityllumazine  (cytosol)
   Genes: 47770_._31_._peg_._1028

3. 6,7-Dimethyl-8-(1-D-ribityl)lumazine:6,7-dimethyl-8-(1-D-ribityl)lumazine 2,3-butanediyltransferase, EC 2.5.1.9
   H+ + 2 6-7-Dimethyl-8--1-D-ribityllumazine → Riboflavin + 4--1-D-Ribitylamino-5-aminouracil  (cytosol)
   Genes: 47770_._31_._peg_._1212 or 47770_._31_._peg_._1830

4. ATP:riboflavin 5'-phosphotransferase, EC 2.7.1.26
   ATP + Riboflavin ⇌ ADP + FMN + H+  (cytosol)
   Genes: 47770_._31_._peg_._479 and 47770_._31_._peg_._479

5. ATP:FMN adenylyltransferase, EC 2.7.7.2
   ATP + FMN → PPi + FAD  (cytosol)
   Genes: 47770_._31_._peg_._479 and 47770_._31_._peg_._479

6. GTP 7,8-8,9-dihydrolase (diphosphate-forming), EC 3.5.4.25
   3 H2O + GTP → PPi + Formate + 3 H+ + 2,5-Diamino-6-(5'-phosphoribosylamino)-4-pyrimidineone  (cytosol)
   Genes: 47770_._31_._peg_._1211 or 47770_._31_._peg_._1829

7. 2,5-Diamino-6-hydroxy-4-(5-phosphoribosylamino)-pyrimidine 2-aminohydrolase, EC 3.5.4.26
   H2O + H+ + 2,5-Diamino-6-(5'-phosphoribosylamino)-4-pyrimidineone → NH3 + 5-Amino-6--5-phosphoribosylaminouracil  (cytosol)
   Genes: (47770_._31_._peg_._1213 or 47770_._31_._peg_._1831) and (47770_._31_._peg_._1213 or 47770_._31_._peg_._1831)

8. 5-amino-6-(5-phosphoribitylamino)uracil:NADP+ 1'-oxidoreductase, EC 1.1.1.193
   NADP + 5-Amino-6--5-phosphoribitylaminouracil ⇌ NADPH + H+ + 5-Amino-6--5-phosphoribosylaminouracil  (cytosol)
   Genes: (47770_._31_._peg_._1213 or 47770_._31_._peg_._1831) or (47770_._31_._peg_._1213 or 47770_._31_._peg_._1831)

Genes: 47770_._31_._peg_._1211, 47770_._31_._peg_._1829, 47770_._31_._peg_._479, 47770_._31_._peg_._1028, 47770_._31_._peg_._1212, 47770_._31_._peg_._1830, 47770_._31_._peg_._1213, 47770_._31_._peg_._1831